Peptidoglycan biosynthesis in an organism or community that the file does not name
Subsystem of bin19.fa_assembly.RAST.mdl (vicru93/Community-scale-metabolic-modelling-in-AD), a genome-scale metabolic model of an organism or community that the file does not name. It holds 8 reactions and 16 genes.
The model file names no subsystems; reactions are grouped by the subsystem or pathway that their identifiers have in BiGG, VMH, KEGG or MetaCyc, so a group may be only a fragment of its pathway.

1. UDP-N-acetylmuramoyl-L-alanyl-D-glutamyl-L-lysine:alanyl-D-alanine (rxn03141_c0), EC 6.3.2.10
   ATP + Ala-Ala + UDP-N-acetylmuramoyl-L-alanyl-gamma-D-glutamyl-L-lysine -> ADP + Phosphate + H+ + UDPMurAc(oyl-L-Ala-D-gamma-Glu-L-Lys-D-Ala-D-Ala)  (cytosol)
   Genes: bin19.fa_assembly.RAST.CDS.2081 and bin19.fa_assembly.RAST.CDS.2081_mRNA and bin19.fa_assembly.RAST.CDS.2696_mRNA and bin19.fa_assembly.RAST.CDS.2696

2. UDPMurAc(oyl-L-Ala-D-gamma-Glu-L-Lys-D-Ala-D-Ala):undecaprenyl-phosphate phospho-N-acetylmuramoyl-pentapeptide-transferase (rxn03903_c0), EC 2.7.8.13
   Undecaprenylphosphate + UDPMurAc(oyl-L-Ala-D-gamma-Glu-L-Lys-D-Ala-D-Ala) <-> UMP + MurAc(oyl-L-Ala-D-gamma-Glu-L-Lys-D-Ala-D-Ala)-diphospho- undecaprenol  (cytosol)
   Genes: bin19.fa_assembly.RAST.CDS.2765 and bin19.fa_assembly.RAST.CDS.2765_mRNA and bin19.fa_assembly.RAST.CDS.2948 and bin19.fa_assembly.RAST.CDS.2948_mRNA

3. UDP-N-acetylmuramoyl-L-alanyl-gamma-D-glutamyl-meso-2,6-diaminopimeloyl-D-alanyl-D-alanine:undecaprenyl-phosphate phospho-N-acetylmuramoyl-pentapeptide-transferase (rxn03904_c0), EC 2.7.8.13
   Undecaprenylphosphate + UDP-N-acetylmuramoyl-L-alanyl-D-glutamyl-6-carboxy-L-lysyl-D-alanyl- D-alanine <-> UMP + Undecaprenyl-diphospho-N-acetylmuramoyl-L-alanyl-D-glutamyl-meso-2-6-diaminopimeloyl-D-alanyl-D-alanine  (cytosol)
   Genes: bin19.fa_assembly.RAST.CDS.2765 and bin19.fa_assembly.RAST.CDS.2765_mRNA and bin19.fa_assembly.RAST.CDS.2948 and bin19.fa_assembly.RAST.CDS.2948_mRNA

4. UDP-N-acetyl-D-glucosamine:undecaprenyl-diphospho-N-acetylmuramoyl-L-alanyl-gamma-D-glutamyl-meso-2,6-diaminopimeloyl-D-alanyl-D-alanine 4-beta-N-acetylglucosaminlytransferase (rxn03408_c0), EC 2.4.1.227
   UDP-N-acetylglucosamine + Undecaprenyl-diphospho-N-acetylmuramoyl-L-alanyl-D-glutamyl-meso-2-6-diaminopimeloyl-D-alanyl-D-alanine <-> UDP + Undecaprenyl-diphospho-N-acetylmuramoyl--N-acetylglucosamine-L-ala-D-glu-meso-2-6-diaminopimeloyl-D-ala-D-ala  (cytosol)
   Genes: bin19.fa_assembly.RAST.CDS.2763_mRNA and bin19.fa_assembly.RAST.CDS.2763

5. Undecaprenyl-diphospho-N-acetylmuramoyl-(N-acetylglucosamine)- (rxn03409_c0), EC 6.3.1.2
   ATP + NH3 + Undecaprenyl-diphospho-N-acetylmuramoyl--N-acetylglucosamine-L-ala-D-glu-meso-2-6-diaminopimeloyl-D-ala-D-ala -> ADP + Phosphate + H+ + Undecaprenyl-diphospho-N-acetylmuramoyl-(N-acetylglucosamine)-L-alanyl-D-glutaminyl-meso-2,6-diaminopimeloyl-D-alanyl-D-alanine  (cytosol)
   Genes: bin19.fa_assembly.RAST.CDS.1908_mRNA and bin19.fa_assembly.RAST.CDS.369_mRNA and bin19.fa_assembly.RAST.CDS.1908 and bin19.fa_assembly.RAST.CDS.369

6. UDP-N-acetyl-D-glucosamine:N-acetyl-alpha-D-muramyl(oyl-L-Ala-gamma-D-Glu-L-Lys-D-Ala-D-Ala)-diphosphoundecaprenol 4-beta-N-acetylglucosaminlytransferase (rxn03933_c0), EC 2.4.1.227
   UDP-N-acetylglucosamine + MurAc(oyl-L-Ala-D-gamma-Glu-L-Lys-D-Ala-D-Ala)-diphospho- undecaprenol <-> UDP + Undecaprenyl-diphospho-N-acetylmuramoyl-(N-acetylglucosamine)-L-alanyl-gamma-D-glutamyl-L-lysyl-D-alanyl-D-alanine  (cytosol)
   Genes: bin19.fa_assembly.RAST.CDS.2763_mRNA and bin19.fa_assembly.RAST.CDS.2763

7. Undecaprenyl-diphospho-N-acetylmuramoyl-(N-acetylglucosamine)-L-alanyl-gamma-D-glutamyl-L-lysyl-D-alanyl-D-alanine:ammonia ligase (ADP-forming) (rxn03407_c0), EC 6.3.5.-
   ATP + NH3 + Undecaprenyl-diphospho-N-acetylmuramoyl-(N-acetylglucosamine)-L-alanyl-gamma-D-glutamyl-L-lysyl-D-alanyl-D-alanine -> ADP + Phosphate + H+ + Undecaprenyl-diphospho-N-acetylmuramoyl-(N-acetylglucosamine)-L-alanyl-D-isoglutaminyl-L-lysyl-D-alanyl-D-alanine  (cytosol)
   Genes: bin19.fa_assembly.RAST.CDS.1908_mRNA and bin19.fa_assembly.RAST.CDS.369_mRNA and bin19.fa_assembly.RAST.CDS.1908 and bin19.fa_assembly.RAST.CDS.369

8. Undecaprenyl-diphosphate phosphohydrolase (rxn03901_c0), EC 3.6.1.27
   H2O + Bactoprenyl diphosphate -> Phosphate + 2 H+ + Undecaprenylphosphate  (cytosol)
   Genes: bin19.fa_assembly.RAST.CDS.1573_mRNA and bin19.fa_assembly.RAST.CDS.1573